ethanol degradation II in an organism or community that the file does not name
Subsystem of B_wexlerae (DriesClose/Validation-PaRMMoSaHN), a genome-scale metabolic model of an organism or community that the file does not name. It holds 44 reactions and 7 genes.

1. 2,5-dioxopentanoate:NADP+ 5-oxidoreductase, EC 1.2.1.3, 1.1.1.70
   H2O + NADP + 2,5-Dioxopentanoate ⇌ 2 H+ + 2-Oxoglutarate + NADPH  (cytosol)
   Genes: KMAKEL_18435
   KEGG R00264; MetaNetX MNXR106443

2. Ethanol:NAD+ oxidoreductase, EC 1.1.1.1
   NAD + Ethanol ⇌ H+ + NADH + Acetaldehyde  (cytosol)
   Genes: KMAKEL_11665
   KEGG R00754; MetaNetX MNXR95725

3. Acetaldehyde:NAD+ oxidoreductase, EC 1.2.1.3, 1.1.1.70
   H2O + NAD + Acetaldehyde → 2 H+ + NADH + Acetate  (cytosol)
   Genes: KMAKEL_18435
   KEGG R00710; MetaNetX MNXR95749

4. Acetate:CoA ligase (AMP-forming), EC 6.2.1.1
   ATP + CoA + Acetate → PPi + H+ + AMP + Acetyl-CoA  (cytosol)
   KEGG R00235; MetaNetX MNXR95413

5. ATP:acetate adenylyltransferase, EC 6.2.1.1
   ATP + Acetate → PPi + Acetyl adenylate  (cytosol)
   KEGG R00316; MetaNetX MNXR105307

6. acetyl adenylate:CoA acetyltransferase, EC 6.2.1.1
   CoA + Acetyl adenylate → H+ + AMP + Acetyl-CoA  (cytosol)
   KEGG R00236; MetaNetX MNXR105304

7. aldehyde dehydrogenase, putative / antiquitin, putative, EC 1.2.1.3, 1.1.1.70
   H2O + NADP + Acetaldehyde → 2 H+ + NADPH + Acetate  (cytosol)
   Genes: KMAKEL_18435

8. 3-aminopropanal:NAD+ oxidoreductase, EC 1.2.1.3, 1.1.1.70
   2 H+ + NADH + beta-Alanine ⇌ H2O + NAD + 3-Aminopropanal  (cytosol)
   Genes: KMAKEL_18435
   KEGG R00904; MetaNetX MNXR95748

9. Glycerol:NAD+ oxidoreductase, EC 1.1.1.1
   NAD + Glycerol ⇌ H+ + NADH + D-Glyceraldehyde  (cytosol)
   Genes: KMAKEL_11665 or KMAKEL_16290
   KEGG R01036; MetaNetX MNXR95709

10. D-Glyceraldehyde:NAD+ oxidoreductase, EC 1.2.1.3, 1.1.1.70
   H2O + NAD + D-Glyceraldehyde → 2 H+ + NADH + Glycerate  (cytosol)
   Genes: KMAKEL_18435
   KEGG R01752; MetaNetX MNXR100310

11. 4-Aminobutyraldehyde:NAD+ oxidoreductase, EC 1.2.1.3, 1.1.1.70
   H2O + NADP + 4-Aminobutanal → 2 H+ + NADPH + GABA  (cytosol)
   Genes: KMAKEL_18435
   KEGG R01986; MetaNetX MNXR94991

12. Retinol:NAD+ oxidoreductase, EC 1.1.1.1
   NAD + Retinol ⇌ H+ + NADH + Retinal  (cytosol)
   Genes: KMAKEL_11665
   KEGG R02124; MetaNetX MNXR103439

13. Propane-1,3-diol:NAD+ 1-oxidoreductase, EC 1.1.1.1
   H+ + NADH + Propanal ⇌ NAD + Optal  (cytosol)
   Genes: KMAKEL_02405 or KMAKEL_07150 or KMAKEL_11665 or KMAKEL_13690 or KMAKEL_18440
   KEGG R02377; MetaNetX MNXR95727

14. 4-aminobutanal:NAD+ 1-oxidoreductase, EC 1.2.1.3, 1.1.1.70
   H2O + NAD + 4-Aminobutanal → 2 H+ + NADH + GABA  (cytosol)
   Genes: KMAKEL_18435
   KEGG R02549; MetaNetX MNXR95191

15. Phenylethylalcohol:NAD+ oxidoreductase, EC 1.1.1.1
   NAD + 2-phenylethanol ⇌ H+ + NADH + alpha-Tolualdehyde  (cytosol)
   Genes: KMAKEL_11665
   KEGG R02611; MetaNetX MNXR95722

16. Indole-3-acetaldehyde:NAD+ oxidoreductase, EC 1.2.1.3, 1.1.1.70
   H2O + NAD + Indoleacetaldehyde ⇌ 2 H+ + NADH + Indoleacetate  (cytosol)
   Genes: KMAKEL_18435
   KEGG R02678; MetaNetX MNXR95744

17. 2-Propyn-1-al:NAD+ oxidoreductase, EC 1.2.1.3, 1.1.1.70
   H2O + NAD + 2-Propyn-1-al ⇌ 2 H+ + NADH + Propynoate  (cytosol)
   Genes: KMAKEL_18435
   KEGG R02940; MetaNetX MNXR107839

18. D-Glucuronolactone:NAD+ oxidoreductase, EC 1.2.1.3, 1.1.1.70
   2 H2O + NAD + Glucurone → 3 H+ + NADH + D-Glucarate  (cytosol)
   Genes: KMAKEL_18435
   KEGG R02957; MetaNetX MNXR95753

19. 4-Trimethylammoniobutanal:NAD+ 1-oxidoreductase, EC 1.2.1.3, 1.1.1.70
   H2O + NAD + 4-Trimethylammoniobutanal ⇌ 2 H+ + NADH + gamma-butyrobetaine  (cytosol)
   Genes: KMAKEL_18435
   KEGG R03283; MetaNetX MNXR108074

20. 3,4-Dihydroxyphenylacetaldehyde:NAD+ oxidoreductase, EC 1.2.1.3, 1.1.1.70
   H2O + NAD + Protocatechuatealdehyde ⇌ 2 H+ + NADH + Homoprotocatechuate  (cytosol)
   Genes: KMAKEL_18435
   KEGG R03300; MetaNetX MNXR94831

21. (S)-Methylmalonate semialdehyde:NAD+ oxidoreductase, EC 1.2.1.3, 1.1.1.70
   H2O + NAD + 3-Oxo-2-methylpropanoate ⇌ 2 H+ + NADH + Methylmalonate  (cytosol)
   Genes: KMAKEL_18435

22. Imidazole acetaldehyde:NAD+ oxidoreductase, EC 1.2.1.3, 1.1.1.70
   H2O + NAD + Imidazole acetaldehyde ⇌ 2 H+ + NADH + 4-Imidazoleacetate  (cytosol)
   Genes: KMAKEL_18435
   KEGG R04065; MetaNetX MNXR95745

23. 4-Hydroxyphenylethanol:NAD+ oxidoreductase, EC 1.1.1.1
   NAD + Tyrosol ⇌ H+ + NADH + 4-Hydroxyphenylacetaldehyde  (cytosol)
   Genes: KMAKEL_11665
   KEGG R04304; MetaNetX MNXR108795

24. rxn03282, EC 1.1.1.1
   NAD + 5beta-Cholestane-3alpha,7alpha,26-triol ⇌ H+ + NADH + 3alpha,7alpha-Dihydroxy-5beta-cholestan-26-al  (cytosol)
   Genes: KMAKEL_11665
   KEGG R04805; MetaNetX MNXR109129

25. 3alpha,7alpha-Dihydroxy-5beta-cholestan-26-al:NAD+ oxidoreductase, EC 1.2.1.3, 1.1.1.70
   H2O + NAD + 3alpha,7alpha-Dihydroxy-5beta-cholestan-26-al ⇌ 2 H+ + NADH + 3alpha,7alpha-Dihydroxy-5beta-cholestanate  (cytosol)
   Genes: KMAKEL_18435
   KEGG R04506; MetaNetX MNXR108934

26. 3,4-Dihydroxyphenylethyleneglycol:NAD+ oxidoreductase, EC 1.1.1.1
   NAD + 3,4-Dihydroxyphenylethyleneglycol ⇌ H+ + NADH + 3,4-Dihydroxymandelaldehyde  (cytosol)
   Genes: KMAKEL_11665
   KEGG R04880; MetaNetX MNXR94833

27. 3,4-Dihydroxymandelaldehyde:NAD+ oxidoreductase, EC 1.2.1.3, 1.1.1.70
   H2O + NAD + 3,4-Dihydroxymandelaldehyde ⇌ 2 H+ + NADH + Dihydroxymandelic acid  (cytosol)
   Genes: KMAKEL_18435
   KEGG R04882; MetaNetX MNXR109188

28. 3-Methoxy-4-hydroxyphenylglycolaldehyde:NAD+ oxidoreductase, EC 1.2.1.3, 1.1.1.70
   H2O + NAD + 3-Methoxy-4-hydroxyphenylglycolaldehyde ⇌ 2 H+ + NADH + Vanillylmandelic acid  (cytosol)
   Genes: KMAKEL_18435
   KEGG R04891; MetaNetX MNXR109196

29. 5-Hydroxyindoleacetaldehyde:NAD+ oxidoreductase, EC 1.2.1.3, 1.1.1.70
   H2O + NAD + 5-Hydroxyindoleacetaldehyde ⇌ 2 H+ + NADH + 5-Hydroxyindoleacetate  (cytosol)
   Genes: KMAKEL_18435
   KEGG R04903; MetaNetX MNXR109205

30. N4-Acetylaminobutanal:NAD+ oxidoreductase, EC 1.2.1.3, 1.1.1.70
   H2O + NAD + N4-Acetylaminobutanal ⇌ 2 H+ + NADH + 4-Acetamidobutanoate  (cytosol)
   Genes: KMAKEL_18435
   KEGG R05050; MetaNetX MNXR101805

31. Chloroacetaldehyde:NAD+ oxidoreductase, EC 1.2.1.3, 1.1.1.70
   H2O + NAD + 2-Chloroethanal ⇌ 2 H+ + NADH + Chloroacetic acid  (cytosol)
   Genes: KMAKEL_18435
   KEGG R05286; MetaNetX MNXR109457

32. 3-Methylbutanol:NAD(P) oxidoreductase, EC 1.1.1.1
   NAD + Isoamyl alcohol ⇌ H+ + NADH + 3-Methylbutanal  (cytosol)
   Genes: KMAKEL_11665
   MetaNetX MNXR95720

33. Aldehyde:NAD+ oxidoreductase, EC 1.2.1.3, 1.1.1.70
   H2O + NAD + Perillaldehyde ⇌ 2 H+ + NADH + Perillic acid  (cytosol)
   Genes: KMAKEL_18435
   KEGG R06366; MetaNetX MNXR110183

34. 1-hydroxymethylnaphthalene:NAD+ oxidoreductase, EC 1.1.1.1
   NAD + 1-Naphthalenemethanol ⇌ H+ + NADH + 1-Naphthaldehyde  (cytosol)
   Genes: KMAKEL_11665
   KEGG R06917; MetaNetX MNXR110642

35. (2-naphthyl)methanol:NAD+ oxidoreductase, EC 1.1.1.1
   NAD + (2-Naphthyl)methanol ⇌ H+ + NADH + 2-Naphthaldehyde  (cytosol)
   Genes: KMAKEL_11665
   KEGG R06927; MetaNetX MNXR110652

36. Trichloroethanol:NAD+ oxidoreductase, EC 1.1.1.1
   H+ + NADH + Chloral hydrate → H2O + NAD + Trichloroethanol  (cytosol)
   Genes: KMAKEL_11665
   KEGG R07105; MetaNetX MNXR110813

37. 1-octanal dehydrogenase (NAD+), EC 1.2.1.3, 1.1.1.70
   H2O + NAD + octanal ⇌ 2 H+ + NADH + octanoate  (cytosol)
   Genes: KMAKEL_18435
   MetaNetX MNXR95760

38. fatty aldehyde dehydrogenase, EC 1.2.1.3, 1.1.1.70
   H2O + NAD + 1-Octanal ⇌ 2 H+ + NADH + octanoate  (cytosol)
   Genes: KMAKEL_18435

39. alcophosphamide:NAD+ oxidoreductase, EC 1.1.1.1
   H+ + NADH + Aldophosphamide ⇌ NAD + Alcophosphamide  (cytosol)
   Genes: KMAKEL_11665
   KEGG R08281; MetaNetX MNXR111836

40. 2-phenyl-1,3-propanediol monocarbamate:NAD+ oxidoreductase, EC 1.1.1.1
   NAD + 2-Phenyl-1,3-propanediol monocarbamate ⇌ H+ + NADH + 3-Carbamoyl-2-phenylpropionaldehyde  (cytosol)
   Genes: KMAKEL_11665
   KEGG R08306; MetaNetX MNXR111858

41. 4-hydroxy-5-phenyltetrahydro-1,3-oxazin-2-one:NAD+ oxidoreductase, EC 1.1.1.1
   NAD + 4-Hydroxy-5-phenyltetrahydro-1,3-oxazin-2-one ⇌ H+ + NADH + 5-Phenyl-1,3-oxazinane-2,4-dione  (cytosol)
   Genes: KMAKEL_11665
   KEGG R08310; MetaNetX MNXR111862

42. trans-3-Chloro-2-propene-1-ol:NAD+ oxidoreductase, EC 1.1.1.1
   NAD + trans-3-Chloro-2-propene-1-ol ⇌ H+ + NADH + 3-Chloroallyl aldehyde  (cytosol)
   Genes: KMAKEL_11665
   KEGG R05233; MetaNetX MNXR109409

43. cis-3-Chloro-2-propene-1-ol:NAD+ oxidoreductase, EC 1.1.1.1
   NAD + cis-3-Chloro-2-propene-1-ol ⇌ H+ + NADH + cis-3-Chloroallyl aldehyde  (cytosol)
   Genes: KMAKEL_11665
   KEGG R05234; MetaNetX MNXR109410

44. 3-Butyn-1-al:NAD+ oxidoreductase, EC 1.2.1.3, 1.1.1.70
   H2O + NAD + 3-Butyn-1-al ⇌ 2 H+ + NADH + 3-Butynoate  (cytosol)
   Genes: KMAKEL_18435